2-methylcitrate cycle I in an organism or community that the file does not name
Subsystem of BPE_RA9 (Devlin-Moyer/macaw), a genome-scale metabolic model of an organism or community that the file does not name. It holds 4 reactions and 5 genes.

- ATP + CoA + propanoate → AMP + diphosphate + propanoyl-CoA in the system. propanoate:CoA ligase (AMP-forming);propionate-CoA ligase;propionyl-CoA synthetase (EC 6.2.1.17), encoded by BP2409.
- oxaloacetate + propanoyl-CoA + H2O ⇌ CoA + (2S,3S)-2-methylcitrate + H+ in the system. 2-methylcitrate synthase (EC 2.3.3.5), encoded by BP2368.
- (2S,3S)-2-methylcitrate ⇌ cis-2-methylaconitate + H2O in the system. 2-methylcitrate dehydratase (EC 4.2.1.79), encoded by BP2371.
- (2R,3S)-2-methylisocitrate ⇌ cis-2-methylaconitate + H2O in the system. (2R,3S)-2-methylisocitrate hydro-lyase;2-methylaconitate hydratase;a2-methylaconitate hydratase (EC 4.2.1.99), encoded by BP2021 or BP2369.

Genes: BP2368, BP2409, BP2021, BP2369, BP2371